AGORA2 Escherichia coli P0305260 12: Lysine metabolism
Organism: Escherichia coli P0305260 12
15 reactions and 12 genes.

- L-Aspartate 4-semialdehyde + Pyruvate ⇌ 4-hydroxy-tetrahydrodipicolinate + Water + proton in the cytosol. 4-hydroxy-tetrahydrodipicolinate synthase, encoded by 1116086.3.2686.peg.
- 4-hydroxy-tetrahydrodipicolinate + proton + Nicotinamide adenine dinucleotide - reduced ⇌ Water + Nicotinamide adenine dinucleotide + 2,3,4,5-Tetrahydrodipicolinate in the cytosol. 4-hydroxy-tetrahydrodipicolinate reductase, encoded by 1116086.3.15.peg.
- Water + Succinyl-CoA + 2,3,4,5-Tetrahydrodipicolinate → Coenzyme A + N-Succinyl-2-L-amino-6-oxoheptanedioate in the cytosol. tetrahydrodipicolinate succinylase (EC 2.3.1.117), encoded by 1116086.3.157.peg.
- 2-Oxoglutarate + N-Succinyl-LL-2,6-diaminoheptanedioate ⇌ L-glutamate + N-Succinyl-2-L-amino-6-oxoheptanedioate in the cytosol. succinyldiaminopimelate transaminase (EC 2.6.1.17), encoded by 1116086.3.3582_8.peg.
- 5-Aminopentanoate + 2-Oxoglutarate ⇌ L-glutamate + 5-Oxopentanoate in the cytosol. 5-aminopentanoate:2-oxoglutarate aminotransferase (EC 2.6.1.48), no gene assigned.
- Water + Nicotinamide adenine dinucleotide + 5-Oxopentanoate ⇌ Glutarate + 2 proton + Nicotinamide adenine dinucleotide - reduced in the cytosol. glutarate-semialdehyde:NAD+ oxidoreductase (EC 1.2.1.20), no gene assigned.
- ATP + Coenzyme A + Glutarate → ADP + glutaryl-CoA(5-) + hydrogenphosphate in the cytosol. glutaryl-CoA synthetase (EC 6.2.1.6), no gene assigned.
- Water + N6-Acetyl-LL-2,6-diaminoheptanedioate ⇌ LL-2,6-Diaminoheptanedioate + Acetate in the cytosol. N-acetyl-L,L-diaminopimelate deacetylase (EC 3.5.1.47), encoded by 1116086.3.4051_17.peg.
- LL-2,6-Diaminoheptanedioate ⇌ meso-2,6-Diaminoheptanedioate in the cytosol. diaminopimelate epimerase (EC 5.1.1.7), encoded by ECP030526012_RS20505.
- meso-2,6-Diaminoheptanedioate + proton → Carbon dioxide + L-lysine in the cytosol. diaminopimelate decarboxylase (EC 4.1.1.20), encoded by 1116086.3.2360_21.peg or 1116086.3.4065_22.peg.
- L-lysine ⇌ (3S)-3,6-Diaminohexanoate in the cytosol. Lysine 2,3-aminomutase (EC 5.4.3.2), encoded by ECP030526012_RS22285.
- proton + L-lysine → 1,5-Diaminopentane + Carbon dioxide in the cytosol. lysine decarboxylase (EC 4.1.1.18), encoded by ECP030526012_RS22210 or ECP030526012_RS00875.
- 1,5-Diaminopentane + 2-Oxoglutarate → L-glutamate + Water + proton + Piperideine in the cytosol. Cadaverine aminotranferase, no gene assigned.
- 2 Water + Nicotinamide adenine dinucleotide + Piperideine → 5-Aminopentanoate + proton + Nicotinamide adenine dinucleotide - reduced in the cytosol. Piperideine dehydrogenase (EC 1.5.1), no gene assigned.
- Water + N-Succinyl-LL-2,6-diaminoheptanedioate → LL-2,6-Diaminoheptanedioate + Succinate in the cytosol. succinyl-diaminopimelate desuccinylase (EC 3.5.1.18), encoded by 1116086.3.2679.peg.

Genes: 1116086.3.15.peg, 1116086.3.2686.peg, 1116086.3.4051_17.peg, 1116086.3.2360_21.peg, 1116086.3.4065_22.peg, ECP030526012_RS20505, ECP030526012_RS22285, ECP030526012_RS22210, ECP030526012_RS00875, 1116086.3.2679.peg, 1116086.3.3582_8.peg, 1116086.3.157.peg